Organism: Bos taurus
Category: Metabolite Pathway / Metabolic
Propagated by homology from SMP0021197

Summary
A triglyceride (TG, triacylglycerol, TAG, or triacylglyceride) is an ester derived from glycerol and three fatty acids. Triglycerides are the main constituents of body fat in humans and other animals, as well as vegetable fat. They are also present in the blood to enable the bidirectional transference of adipose fat and blood glucose from the liver, and are a major component of human skin oils. (Wikipedia) De novo biosynthesis of triglycerides is also known as the phosphatidic acid pathway, and it is mainly associated with the liver and adipose tissue. All membrane-localized enzymes are coloured dark green in the image. First, dihydroxyacetone phosphate (or glycerone phosphate) from glycolysis is used by the cytosolic enzyme glycerol-3-phosphate dehydrogenase [NAD(+)] to synthesize sn-glycerol 3-phosphate. Second, the mitochondrial outer membrane enzyme glycerol-3-phosphate acyltransferase esterifies an acyl-group to the sn-1 position of sn-glycerol 3-phosphate to form 1-acyl-sn-glycerol 3-phosphate (lysophosphatidic acid or LPA). The next three steps are localized to the endoplasmic reticulum membrane. The enzyme 1-acyl-sn-glycerol-3-phosphate acyltransferase converts LPA into phosphatidic acid (1,2-diacyl-sn-glycerol 3-phosphate) by esterifying an acyl-group to the sn-2 position of the glycerol backbone. Next, magnesium-dependent phosphatidate phosphatase catalyzes the conversion of phosphatidic acid into diacylglycerol. Last, the enzyme diacylglycerol O-acyltransferase synthesizes triacylglycerol from diacylglycerol and a fatty acyl-CoA.

Reactions among these elements
1. Dihydroxyacetone phosphate + NADH => Glycerol 3-phosphate + NAD; enzyme: Glycerol-3-phosphate dehydrogenase [NAD(+)], cytoplasmic (GPD1)
2. Palmitoleyl-CoA + Glycerol 3-phosphate => Coenzyme A + LysoPA(16:1(9Z)/0:0); enzyme: Glycerol-3-phosphate acyltransferase (GNPAT), glycerol-3-phosphate acyltransferase
3. LysoPA(16:1(9Z)/0:0) + Pentadecanoyl-CoA => Coenzyme A + PA(16:1(9Z)/15:0); enzyme: 1-Acyl-sn-glycerol-3-phosphate acyltransferase
4. PA(16:1(9Z)/15:0) + Water => DG(16:1(9Z)/15:0/0:0) + Phosphate; enzyme: Phosphatidate phosphatase
5. DG(16:1(9Z)/15:0/0:0) + Oleoyl-CoA => TG(16:1(9Z)/15:0/18:1(9Z)) + Coenzyme A; enzyme: Diacylglycerol O-acyltransferase

Proteins
Glycerol-3-phosphate dehydrogenase [NAD(+)], cytoplasmic (GPD1, Q5EA88)

Metabolites
Coenzyme A; DG(16:1(9Z)/15:0/0:0); Dihydroxyacetone phosphate; Glycerol 3-phosphate; Hydrogen Ion; LysoPA(16:1(9Z)/0:0); NAD; NADH; Oleoyl-CoA; PA(16:1(9Z)/15:0); Palmitoleyl-CoA; Pentadecanoyl-CoA; Phosphate; TG(16:1(9Z)/15:0/18:1(9Z)); Water

References
PMID 16305752, PMID 16276094, PMID 11860120, PMID 19393038, PMID 11827942, PMID 12077321

Pathway: De Novo Triacylglycerol Biosynthesis TG(16:1(9Z)/15:0/18:1(9Z)) (SMP0154435)